Pathway: Fatty acid metabolism - Chryseobacterium scophthalmum
KEGG pathway csco01212
Organism: Chryseobacterium scophthalmum (Prokaryotes > Bacteria > Bacteroidota > Chryseobacterium)
Genes are placed on KEGG's reference pathway by orthology. The organism may not use every step.
Only part of this genome's gene assignments is listed here.
Class: Pathway map

[Fatty acid biosynthesis, elongation (module M00083, complete in this genome)]
1. Acetyl-[acyl-carrier protein] + Malonyl-[acyl-carrier protein] => Acetoacetyl-[acp]. Acetyl-[acyl-carrier protein] + Malonyl-[acyl-carrier protein] <=> Acetoacetyl-[acp] + CO2 + Acyl-carrier protein (R04355, EC 2.3.1.179, 2.3.1.41). Catalysed by 3-oxoacyl-[acyl-carrier-protein] synthase I: ACLB9Y_19375; 3-oxoacyl-[acyl-carrier-protein] synthase II: fabF (ACLB9Y_00815), fabF (ACLB9Y_16815), ACLB9Y_19445.
2. Acetoacetyl-[acp] => (3R)-3-Hydroxybutanoyl-[acyl-carrier protein]. (3R)-3-Hydroxybutanoyl-[acyl-carrier protein] + NADP+ <=> Acetoacetyl-[acp] + NADPH + H+ (R04533, EC 1.1.1.100). Catalysed by 3-oxoacyl-[acyl-carrier protein] reductase: fabG (ACLB9Y_18025), fabG (ACLB9Y_19370).
3. (3R)-3-Hydroxybutanoyl-[acyl-carrier protein] => But-2-enoyl-[acyl-carrier protein]. (3R)-3-Hydroxybutanoyl-[acyl-carrier protein] <=> But-2-enoyl-[acyl-carrier protein] + H2O (R04428, EC 4.2.1.59). Catalysed by 3-hydroxyacyl-[acyl-carrier-protein] dehydratase: ACLB9Y_19420; UDP-3-O-[3-hydroxymyristoyl] N-acetylglucosamine deacetylase / 3-hydroxyacyl-[acyl-carrier-protein] dehydratase: ACLB9Y_03740.
4. But-2-enoyl-[acyl-carrier protein] => Butyryl-[acp]. Butyryl-[acp] + NAD+ <=> But-2-enoyl-[acyl-carrier protein] + NADH + H+ (R04429, EC 1.3.1.9). Catalysed by enoyl-[acyl-carrier protein] reductase I: ACLB9Y_08140; enoyl-[acyl-carrier protein] reductase II: ACLB9Y_12215. Alternatively: Butyryl-[acp] + NADP+ <=> But-2-enoyl-[acyl-carrier protein] + NADPH + H+ (R04430, EC 1.3.1.10). Catalysed by enoyl-[acyl-carrier protein] reductase I: ACLB9Y_08140.
5. Butyryl-[acp] + Malonyl-[acyl-carrier protein] => 3-Oxohexanoyl-[acp]. Butyryl-[acp] + Malonyl-[acyl-carrier protein] <=> 3-Oxohexanoyl-[acp] + CO2 + Acyl-carrier protein (R04952, EC 2.3.1.179, 2.3.1.41). Catalysed by 3-oxoacyl-[acyl-carrier-protein] synthase I: ACLB9Y_19375; 3-oxoacyl-[acyl-carrier-protein] synthase II: fabF, ACLB9Y_19445.
6. 3-Oxohexanoyl-[acp] => (3R)-3-Hydroxyhexanoyl-[acyl-carrier protein]. (3R)-3-Hydroxyhexanoyl-[acyl-carrier protein] + NADP+ <=> 3-Oxohexanoyl-[acp] + NADPH + H+ (R04953, EC 1.1.1.100). Catalysed by 3-oxoacyl-[acyl-carrier protein] reductase: fabG.
7. (3R)-3-Hydroxyhexanoyl-[acyl-carrier protein] => trans-Hex-2-enoyl-[acp]. (3R)-3-Hydroxyhexanoyl-[acyl-carrier protein] <=> trans-Hex-2-enoyl-[acp] + H2O (R04954, EC 4.2.1.59). Catalysed by 3-hydroxyacyl-[acyl-carrier-protein] dehydratase: ACLB9Y_19420; UDP-3-O-[3-hydroxymyristoyl] N-acetylglucosamine deacetylase / 3-hydroxyacyl-[acyl-carrier-protein] dehydratase: ACLB9Y_03740.
8. trans-Hex-2-enoyl-[acp] => Hexanoyl-[acp]. Hexanoyl-[acp] + NAD+ <=> trans-Hex-2-enoyl-[acp] + NADH + H+ (R04955, EC 1.3.1.9). Catalysed by enoyl-[acyl-carrier protein] reductase I: ACLB9Y_08140; enoyl-[acyl-carrier protein] reductase II: ACLB9Y_12215. Alternatively: Hexanoyl-[acp] + NADP+ <=> trans-Hex-2-enoyl-[acp] + NADPH + H+ (R04956, EC 1.3.1.10). Catalysed by enoyl-[acyl-carrier protein] reductase I: ACLB9Y_08140.
9. Hexanoyl-[acp] + Malonyl-[acyl-carrier protein] => 3-Oxooctanoyl-[acp]. Hexanoyl-[acp] + Malonyl-[acyl-carrier protein] <=> 3-Oxooctanoyl-[acp] + CO2 + Acyl-carrier protein (R04957, EC 2.3.1.179, 2.3.1.41). Catalysed by 3-oxoacyl-[acyl-carrier-protein] synthase I: ACLB9Y_19375; 3-oxoacyl-[acyl-carrier-protein] synthase II: fabF, ACLB9Y_19445.
10. 3-Oxooctanoyl-[acp] => (3R)-3-Hydroxyoctanoyl-[acyl-carrier protein]. (3R)-3-Hydroxyoctanoyl-[acyl-carrier protein] + NADP+ <=> 3-Oxooctanoyl-[acp] + NADPH + H+ (R04536, EC 1.1.1.100). Catalysed by 3-oxoacyl-[acyl-carrier protein] reductase: fabG.
11. (3R)-3-Hydroxyoctanoyl-[acyl-carrier protein] => trans-Oct-2-enoyl-[acp]. (3R)-3-Hydroxyoctanoyl-[acyl-carrier protein] <=> trans-Oct-2-enoyl-[acp] + H2O (R04537, EC 4.2.1.59). Catalysed by 3-hydroxyacyl-[acyl-carrier-protein] dehydratase: ACLB9Y_19420; UDP-3-O-[3-hydroxymyristoyl] N-acetylglucosamine deacetylase / 3-hydroxyacyl-[acyl-carrier-protein] dehydratase: ACLB9Y_03740.
12. trans-Oct-2-enoyl-[acp] => Octanoyl-[acp]. Octanoyl-[acp] + NAD+ <=> trans-Oct-2-enoyl-[acp] + NADH + H+ (R04958, EC 1.3.1.9). Catalysed by enoyl-[acyl-carrier protein] reductase I: ACLB9Y_08140; enoyl-[acyl-carrier protein] reductase II: ACLB9Y_12215. Alternatively: Octanoyl-[acp] + NADP+ <=> trans-Oct-2-enoyl-[acp] + NADPH + H+ (R04959, EC 1.3.1.10). Catalysed by enoyl-[acyl-carrier protein] reductase I: ACLB9Y_08140.
13. Octanoyl-[acp] + Malonyl-[acyl-carrier protein] => 3-Oxodecanoyl-[acp]. Octanoyl-[acp] + Malonyl-[acyl-carrier protein] <=> 3-Oxodecanoyl-[acp] + CO2 + Acyl-carrier protein (R04960, EC 2.3.1.179, 2.3.1.41). Catalysed by 3-oxoacyl-[acyl-carrier-protein] synthase I: ACLB9Y_19375; 3-oxoacyl-[acyl-carrier-protein] synthase II: fabF, ACLB9Y_19445.
14. 3-Oxodecanoyl-[acp] => (3R)-3-Hydroxydecanoyl-[acyl-carrier protein]. (3R)-3-Hydroxydecanoyl-[acyl-carrier protein] + NADP+ <=> 3-Oxodecanoyl-[acp] + NADPH (R04534, EC 1.1.1.100). Catalysed by 3-oxoacyl-[acyl-carrier protein] reductase: fabG.
15. (3R)-3-Hydroxydecanoyl-[acyl-carrier protein] => trans-Dec-2-enoyl-[acp]. (3R)-3-Hydroxydecanoyl-[acyl-carrier protein] <=> trans-Dec-2-enoyl-[acp] + H2O (R04535, EC 4.2.1.59). Catalysed by 3-hydroxyacyl-[acyl-carrier-protein] dehydratase: ACLB9Y_19420; UDP-3-O-[3-hydroxymyristoyl] N-acetylglucosamine deacetylase / 3-hydroxyacyl-[acyl-carrier-protein] dehydratase: ACLB9Y_03740.
16. trans-Dec-2-enoyl-[acp] => Decanoyl-[acp]. Decanoyl-[acp] + NAD+ <=> trans-Dec-2-enoyl-[acp] + NADH + H+ (R04961, EC 1.3.1.9). Catalysed by enoyl-[acyl-carrier protein] reductase I: ACLB9Y_08140; enoyl-[acyl-carrier protein] reductase II: ACLB9Y_12215. Alternatively: Decanoyl-[acp] + NADP+ <=> trans-Dec-2-enoyl-[acp] + NADPH + H+ (R04962, EC 1.3.1.10). Catalysed by enoyl-[acyl-carrier protein] reductase I: ACLB9Y_08140.
17. Decanoyl-[acp] + Malonyl-[acyl-carrier protein] => 3-Oxododecanoyl-[acp]. Decanoyl-[acp] + Malonyl-[acyl-carrier protein] <=> 3-Oxododecanoyl-[acp] + CO2 + Acyl-carrier protein (R04963, EC 2.3.1.179, 2.3.1.41). Catalysed by 3-oxoacyl-[acyl-carrier-protein] synthase I: ACLB9Y_19375; 3-oxoacyl-[acyl-carrier-protein] synthase II: fabF, ACLB9Y_19445.
18. 3-Oxododecanoyl-[acp] => (3R)-3-Hydroxydodecanoyl-[acyl-carrier protein]. (3R)-3-Hydroxydodecanoyl-[acyl-carrier protein] + NADP+ <=> 3-Oxododecanoyl-[acp] + NADPH + H+ (R04964, EC 1.1.1.100). Catalysed by 3-oxoacyl-[acyl-carrier protein] reductase: fabG.
19. (3R)-3-Hydroxydodecanoyl-[acyl-carrier protein] => trans-Dodec-2-enoyl-[acp]. (3R)-3-Hydroxydodecanoyl-[acyl-carrier protein] <=> trans-Dodec-2-enoyl-[acp] + H2O (R04965, EC 4.2.1.59). Catalysed by 3-hydroxyacyl-[acyl-carrier-protein] dehydratase: ACLB9Y_19420; UDP-3-O-[3-hydroxymyristoyl] N-acetylglucosamine deacetylase / 3-hydroxyacyl-[acyl-carrier-protein] dehydratase: ACLB9Y_03740.
20. trans-Dodec-2-enoyl-[acp] => Dodecanoyl-[acyl-carrier protein]. Dodecanoyl-[acyl-carrier protein] + NAD+ <=> trans-Dodec-2-enoyl-[acp] + NADH + H+ (R04724, EC 1.3.1.9). Catalysed by enoyl-[acyl-carrier protein] reductase I: ACLB9Y_08140; enoyl-[acyl-carrier protein] reductase II: ACLB9Y_12215. Alternatively: Dodecanoyl-[acyl-carrier protein] + NADP+ <=> trans-Dodec-2-enoyl-[acp] + NADPH + H+ (R04725, EC 1.3.1.10). Catalysed by enoyl-[acyl-carrier protein] reductase I: ACLB9Y_08140.
21. Dodecanoyl-[acyl-carrier protein] + Malonyl-[acyl-carrier protein] => 3-Oxotetradecanoyl-[acp]. Dodecanoyl-[acyl-carrier protein] + Malonyl-[acyl-carrier protein] <=> 3-Oxotetradecanoyl-[acp] + CO2 + Acyl-carrier protein (R04726, EC 2.3.1.179, 2.3.1.41). Catalysed by 3-oxoacyl-[acyl-carrier-protein] synthase I: ACLB9Y_19375; 3-oxoacyl-[acyl-carrier-protein] synthase II: fabF, ACLB9Y_19445.
22. 3-Oxotetradecanoyl-[acp] => (3R)-3-Hydroxytetradecanoyl-[acyl-carrier protein]. (3R)-3-Hydroxytetradecanoyl-[acyl-carrier protein] + NADP+ <=> 3-Oxotetradecanoyl-[acp] + NADPH + H+ (R04566, EC 1.1.1.100). Catalysed by 3-oxoacyl-[acyl-carrier protein] reductase: fabG.
23. (3R)-3-Hydroxytetradecanoyl-[acyl-carrier protein] => trans-Tetradec-2-enoyl-[acp]. (3R)-3-Hydroxytetradecanoyl-[acyl-carrier protein] <=> trans-Tetradec-2-enoyl-[acp] + H2O (R04568, EC 4.2.1.59). Catalysed by 3-hydroxyacyl-[acyl-carrier-protein] dehydratase: ACLB9Y_19420; UDP-3-O-[3-hydroxymyristoyl] N-acetylglucosamine deacetylase / 3-hydroxyacyl-[acyl-carrier-protein] dehydratase: ACLB9Y_03740.
24. trans-Tetradec-2-enoyl-[acp] => Tetradecanoyl-[acp]. Tetradecanoyl-[acp] + NAD+ <=> trans-Tetradec-2-enoyl-[acp] + NADH + H+ (R04966, EC 1.3.1.9). Catalysed by enoyl-[acyl-carrier protein] reductase I: ACLB9Y_08140; enoyl-[acyl-carrier protein] reductase II: ACLB9Y_12215. Alternatively: Tetradecanoyl-[acp] + NADP+ <=> trans-Tetradec-2-enoyl-[acp] + NADPH + H+ (R04967, EC 1.3.1.10). Catalysed by enoyl-[acyl-carrier protein] reductase I: ACLB9Y_08140.
25. Tetradecanoyl-[acp] + Malonyl-[acyl-carrier protein] => 3-Oxohexadecanoyl-[acp]. Tetradecanoyl-[acp] + Malonyl-[acyl-carrier protein] <=> 3-Oxohexadecanoyl-[acp] + CO2 + Acyl-carrier protein (R04968, EC 2.3.1.179, 2.3.1.41). Catalysed by 3-oxoacyl-[acyl-carrier-protein] synthase I: ACLB9Y_19375; 3-oxoacyl-[acyl-carrier-protein] synthase II: fabF, ACLB9Y_19445.
26. 3-Oxohexadecanoyl-[acp] => (3R)-3-Hydroxypalmitoyl-[acyl-carrier protein]. (3R)-3-Hydroxypalmitoyl-[acyl-carrier protein] + NADP+ <=> 3-Oxohexadecanoyl-[acp] + NADPH + H+ (R04543, EC 1.1.1.100). Catalysed by 3-oxoacyl-[acyl-carrier protein] reductase: fabG.
27. (3R)-3-Hydroxypalmitoyl-[acyl-carrier protein] => trans-Hexadec-2-enoyl-[acp]. (3R)-3-Hydroxypalmitoyl-[acyl-carrier protein] <=> trans-Hexadec-2-enoyl-[acp] + H2O (R04544, EC 4.2.1.59). Catalysed by 3-hydroxyacyl-[acyl-carrier-protein] dehydratase: ACLB9Y_19420; UDP-3-O-[3-hydroxymyristoyl] N-acetylglucosamine deacetylase / 3-hydroxyacyl-[acyl-carrier-protein] dehydratase: ACLB9Y_03740.
28. trans-Hexadec-2-enoyl-[acp] => Hexadecanoyl-[acp]. Hexadecanoyl-[acp] + NAD+ <=> trans-Hexadec-2-enoyl-[acp] + NADH + H+ (R04969, EC 1.3.1.9). Catalysed by enoyl-[acyl-carrier protein] reductase I: ACLB9Y_08140; enoyl-[acyl-carrier protein] reductase II: ACLB9Y_12215. Alternatively: Hexadecanoyl-[acp] + NADP+ <=> trans-Hexadec-2-enoyl-[acp] + NADPH + H+ (R04970, EC 1.3.1.10). Catalysed by enoyl-[acyl-carrier protein] reductase I: ACLB9Y_08140.

[Fatty acid biosynthesis, initiation (module M00082, complete in this genome)]
1. Acetyl-CoA => Malonyl-CoA. ATP + Acetyl-CoA + HCO3- <=> ADP + Orthophosphate + Malonyl-CoA (R00742, EC 6.4.1.2). Catalysed by acetyl-CoA carboxylase, biotin carboxylase subunit: accC (ACLB9Y_00385); acetyl-CoA carboxylase carboxyl transferase subunit alpha: ACLB9Y_00305; acetyl-CoA carboxylase carboxyl transferase subunit beta: accD (ACLB9Y_17760); acetyl-CoA carboxylase biotin carboxyl carrier protein: accB (ACLB9Y_00390).
2. Malonyl-CoA => Malonyl-[acyl-carrier protein]. Malonyl-CoA + Acyl-carrier protein <=> CoA + Malonyl-[acyl-carrier protein] (R01626, EC 2.3.1.39). Catalysed by [acyl-carrier-protein] S-malonyltransferase: fabD (ACLB9Y_16270).
3. From the substrate of step 1: Acetyl-CoA => Acetyl-[acyl-carrier protein]. Reaction R01624.
4. Acetyl-[acyl-carrier protein] + Malonyl-[acyl-carrier protein] => Acetoacetyl-[acp]. Reaction R04355 (ACLB9Y_19375, fabF, ACLB9Y_19445), as in step 1 of module M00083.
Alternative to steps 3-4: Acetyl-CoA + Malonyl-[acyl-carrier protein] => Acetoacetyl-[acp]. Acetyl-CoA + Malonyl-[acyl-carrier protein] <=> Acetoacetyl-[acp] + CoA + CO2 (R10707, EC 2.3.1.180). Catalysed by 3-oxoacyl-[acyl-carrier-protein] synthase III: ACLB9Y_03040, ACLB9Y_05575, ACLB9Y_09535, ACLB9Y_19530.

[Further reactions]
(S)-3-Hydroxyhexadecanoyl-CoA <=> 3-Oxopalmitoyl-CoA. (S)-3-Hydroxyhexadecanoyl-CoA + NAD+ <=> 3-Oxopalmitoyl-CoA + NADH + H+ (R04737, EC 1.1.1.35). Catalysed by 3-hydroxyacyl-CoA dehydrogenase: ACLB9Y_07885.
3-Oxopalmitoyl-CoA <=> Tetradecanoyl-CoA + Acetyl-CoA. Tetradecanoyl-CoA + Acetyl-CoA <=> CoA + 3-Oxopalmitoyl-CoA (R03991, EC 2.3.1.16). Catalysed by acetyl-CoA acyltransferase: ACLB9Y_07895.
(S)-3-Hydroxytetradecanoyl-CoA <=> 3-Oxotetradecanoyl-CoA. (S)-3-Hydroxytetradecanoyl-CoA + NAD+ <=> 3-Oxotetradecanoyl-CoA + NADH (R04739, EC 1.1.1.35). Catalysed by 3-hydroxyacyl-CoA dehydrogenase: ACLB9Y_07885.
3-Oxotetradecanoyl-CoA <=> Lauroyl-CoA + Acetyl-CoA. Lauroyl-CoA + Acetyl-CoA <=> CoA + 3-Oxotetradecanoyl-CoA (R03858, EC 2.3.1.16). Catalysed by acetyl-CoA acyltransferase: ACLB9Y_07895.
(S)-3-Hydroxydodecanoyl-CoA <=> 3-Oxododecanoyl-CoA. (S)-3-Hydroxydodecanoyl-CoA + NAD+ <=> 3-Oxododecanoyl-CoA + NADH + H+ (R04741, EC 1.1.1.35). Catalysed by 3-hydroxyacyl-CoA dehydrogenase: ACLB9Y_07885.
3-Oxododecanoyl-CoA <=> Decanoyl-CoA + Acetyl-CoA. Decanoyl-CoA + Acetyl-CoA <=> CoA + 3-Oxododecanoyl-CoA (R04742, EC 2.3.1.16). Catalysed by acetyl-CoA acyltransferase: ACLB9Y_07895.
(S)-Hydroxydecanoyl-CoA <=> 3-Oxodecanoyl-CoA. (S)-Hydroxydecanoyl-CoA + NAD+ <=> 3-Oxodecanoyl-CoA + NADH + H+ (R04743, EC 1.1.1.35). Catalysed by 3-hydroxyacyl-CoA dehydrogenase: ACLB9Y_07885.
3-Oxodecanoyl-CoA <=> Octanoyl-CoA + Acetyl-CoA. Octanoyl-CoA + Acetyl-CoA <=> CoA + 3-Oxodecanoyl-CoA (R03778, EC 2.3.1.16). Catalysed by acetyl-CoA acyltransferase: ACLB9Y_07895.
(S)-3-Hydroxyoctanoyl-CoA <=> 3-Oxooctanoyl-CoA. (S)-3-Hydroxyoctanoyl-CoA + NAD+ <=> 3-Oxooctanoyl-CoA + NADH + H+ (R04745, EC 1.1.1.35). Catalysed by 3-hydroxyacyl-CoA dehydrogenase: ACLB9Y_07885.
3-Oxooctanoyl-CoA <=> Hexanoyl-CoA + Acetyl-CoA. Hexanoyl-CoA + Acetyl-CoA <=> CoA + 3-Oxooctanoyl-CoA (R04747, EC 2.3.1.16). Catalysed by acetyl-CoA acyltransferase: ACLB9Y_07895.
(S)-Hydroxyhexanoyl-CoA <=> 3-Oxohexanoyl-CoA. (S)-Hydroxyhexanoyl-CoA + NAD+ <=> 3-Oxohexanoyl-CoA + NADH + H+ (R04748, EC 1.1.1.35). Catalysed by 3-hydroxyacyl-CoA dehydrogenase: ACLB9Y_07885.
3-Oxohexanoyl-CoA <=> Butanoyl-CoA + Acetyl-CoA. Acetyl-CoA + Butanoyl-CoA <=> CoA + 3-Oxohexanoyl-CoA (R01177, EC 2.3.1.16, 2.3.1.9). Catalysed by acetyl-CoA C-acetyltransferase: ACLB9Y_06590; acetyl-CoA acyltransferase: ACLB9Y_07895.
(S)-3-Hydroxybutanoyl-CoA <=> Acetoacetyl-CoA. (S)-3-Hydroxybutanoyl-CoA + NAD+ <=> Acetoacetyl-CoA + NADH + H+ (R01975, EC 1.1.1.35). Catalysed by 3-hydroxyacyl-CoA dehydrogenase: ACLB9Y_07885.
Acetoacetyl-CoA <=> Acetyl-CoA. 2 Acetyl-CoA <=> CoA + Acetoacetyl-CoA (R00238, EC 2.3.1.16, 2.3.1.9). Catalysed by acetyl-CoA C-acetyltransferase: ACLB9Y_06590; acetyl-CoA acyltransferase: ACLB9Y_07895.
Hexadecanoic acid => Palmitoyl-CoA. ATP + Hexadecanoic acid + CoA <=> AMP + Palmitoyl-CoA + Diphosphate (R01280, EC 6.2.1.3). Catalysed by long-chain-fatty-acid---CoA ligase: ACLB9Y_11055, ACLB9Y_12590.
Hexadecanoyl-[acp] => 3-Oxostearoyl-[acp]. Hexadecanoyl-[acp] + Malonyl-[acyl-carrier protein] <=> 3-Oxostearoyl-[acp] + Acyl-carrier protein + CO2 (R07762, EC 2.3.1.179, 2.3.1.41). Catalysed by 3-oxoacyl-[acyl-carrier-protein] synthase I: ACLB9Y_19375; 3-oxoacyl-[acyl-carrier-protein] synthase II: fabF, ACLB9Y_19445.
3-Oxostearoyl-[acp] => (3R)-3-Hydroxyoctadecanoyl-[acyl-carrier protein]. 3-Oxostearoyl-[acp] + NADPH + H+ <=> (3R)-3-Hydroxyoctadecanoyl-[acyl-carrier protein] + NADP+ (R07763, EC 1.1.1.100). Catalysed by 3-oxoacyl-[acyl-carrier protein] reductase: fabG.
(3R)-3-Hydroxyoctadecanoyl-[acyl-carrier protein] => (2E)-Octadecenoyl-[acp]. (3R)-3-Hydroxyoctadecanoyl-[acyl-carrier protein] <=> (2E)-Octadecenoyl-[acp] + H2O (R07764, EC 2.3.1.-, 4.2.1.-). Catalysed by 3-hydroxyacyl-[acyl-carrier-protein] dehydratase: ACLB9Y_19420.
(2E)-Octadecenoyl-[acp] => Octadecanoyl-[acyl-carrier protein]. (2E)-Octadecenoyl-[acp] + NADH + H+ <=> Octadecanoyl-[acyl-carrier protein] + NAD+ (R07765, EC 1.3.1.9). Catalysed by enoyl-[acyl-carrier protein] reductase I: ACLB9Y_08140; enoyl-[acyl-carrier protein] reductase II: ACLB9Y_12215.
Links Octadecanoyl-[acyl-carrier protein] and Oleoyl-[acyl-carrier protein]. Octadecanoyl-[acyl-carrier protein] + 2 Reduced ferredoxin + Oxygen + 2 H+ <=> Oleoyl-[acyl-carrier protein] + 2 Oxidized ferredoxin + 2 H2O (R03370, EC 1.14.19.2). Catalysed by acyl-[acyl-carrier protein] desaturase: ACLB9Y_08110.

[Modules complete in this genome]
beta-Oxidation, acyl-CoA synthesis (M00086)
Fatty acid biosynthesis, initiation (M00082)
Fatty acid biosynthesis, elongation (M00083)
